KBase model GCF_000196015.1: Fatty acid elongation
Organism: Cupriavidus metallidurans CH34
18 reactions and 39 genes.
The model file names no subsystems; reactions are grouped by the subsystem or pathway that their identifiers have in BiGG, VMH, KEGG or MetaCyc, so a group may be only a fragment of its pathway.

reaction | equation | compartment | EC | gene rule | PMID
rxn03239_c0: (S)-3-Hydroxyhexadecanoyl-CoA:NAD+ oxidoreductase | NAD + (S)-3-Hydroxyhexadecanoyl-CoA <=> NADH + H+ + 3-Oxopalmitoyl-CoA | cytosol | 1.1.1.211, 1.1.1.35 | RMET_RS27785 and RMET_RS27820 and RMET_RS01955 and RMET_RS23595 and RMET_RS28160 and RMET_RS02685 and RMET_RS04900 and RMET_RS09285 and RMET_RS26170 | -
rxn02804_c0: myristoyl-CoA:acetylCoA C-myristoyltransferase | Acetyl-CoA + Myristoyl-CoA <=> CoA + 3-Oxopalmitoyl-CoA | cytosol | 2.3.1.155, 2.3.1.16 | RMET_RS06865 and RMET_RS06840 and RMET_RS27780 and RMET_RS09275 and RMET_RS26405 and RMET_RS28155 and RMET_RS00545 and RMET_RS01960 | -
rxn03248_c0: Hexanoyl-CoA:acetyl-CoA C-acyltransferase | Acetyl-CoA + Hexanoyl-CoA <=> CoA + 3-Oxooctanoyl-CoA | cytosol | 2.3.1.16 | RMET_RS06865 and RMET_RS06840 and RMET_RS27780 and RMET_RS09275 and RMET_RS26405 and RMET_RS28155 and RMET_RS00545 and RMET_RS01960 | -
rxn03246_c0: (S)-Hydroxyoctanoyl-CoA:NAD+ oxidoreductase | NAD + (S)-Hydroxyoctanoyl-CoA <=> NADH + H+ + 3-Oxooctanoyl-CoA | cytosol | 1.1.1.211, 1.1.1.35 | RMET_RS27785 and RMET_RS27820 and RMET_RS01955 and RMET_RS28160 and RMET_RS23595 and RMET_RS02685 and RMET_RS04900 and RMET_RS09285 and RMET_RS26170 | -
rxn03245_c0: (S)-Hydroxydecanoyl-CoA hydro-lyase | (S)-Hydroxydecanoyl-CoA <=> H2O + (2E)-Decenoyl-CoA | cytosol | 4.2.1.17, 4.2.1.74 | RMET_RS29425 and RMET_RS19700 and RMET_RS28740 and RMET_RS23595 and RMET_RS04215 and RMET_RS04895 and RMET_RS26395 and RMET_RS26350 and RMET_RS17435 and RMET_RS00415 and RMET_RS28105 and RMET_RS01955 and RMET_RS22920 and RMET_RS27415 and RMET_RS09285 and RMET_RS01970 and RMET_RS26375 and RMET_RS11045 and RMET_RS28210 and RMET_RS11875 and RMET_RS26170 | -
rxn02911_c0: (S)-3-Hydroxydodecanoyl-CoA hydro-lyase | (S)-3-Hydroxydodecanoyl-CoA <=> H2O + (2E)-Dodecenoyl-CoA | cytosol | 4.2.1.17, 4.2.1.74 | RMET_RS29425 and RMET_RS19700 and RMET_RS28740 and RMET_RS23595 and RMET_RS04215 and RMET_RS04895 and RMET_RS26395 and RMET_RS26350 and RMET_RS17435 and RMET_RS00415 and RMET_RS28105 and RMET_RS01955 and RMET_RS22920 and RMET_RS27415 and RMET_RS09285 and RMET_RS01970 and RMET_RS26375 and RMET_RS11045 and RMET_RS28210 and RMET_RS11875 and RMET_RS26170 | -
rxn06777_c0: (S)-3-Hydroxytetradecanoyl-CoA:NAD+ oxidoreductase | NAD + (S)-3-Hydroxytetradecanoyl-CoA <=> NADH + H+ + 3-Oxotetradecanoyl-CoA | cytosol | 1.1.1.211, 1.1.1.35 | RMET_RS27785 and RMET_RS27820 and RMET_RS01955 and RMET_RS23595 and RMET_RS04900 and RMET_RS28160 and RMET_RS02685 and RMET_RS09285 and RMET_RS26170 | -
rxn06510_c0: Lauroyl-CoA:acetyl-CoA C-acyltransferase | Acetyl-CoA + Lauroyl-CoA <=> CoA + 3-Oxotetradecanoyl-CoA | cytosol | 2.3.1.16 | RMET_RS06865 and RMET_RS06840 and RMET_RS27780 and RMET_RS09275 and RMET_RS26405 and RMET_RS28155 and RMET_RS00545 and RMET_RS01960 | -
rxn03240_c0: (S)-3-Hydroxyhexadecanoyl-CoA hydro-lyase | (S)-3-Hydroxyhexadecanoyl-CoA <=> H2O + (2E)-Hexadecenoyl-CoA | cytosol | 4.2.1.17, 4.2.1.74 | RMET_RS29425 and RMET_RS19700 and RMET_RS28740 and RMET_RS23595 and RMET_RS04215 and RMET_RS04895 and RMET_RS26395 and RMET_RS26350 and RMET_RS17435 and RMET_RS00415 and RMET_RS28105 and RMET_RS01955 and RMET_RS22920 and RMET_RS27415 and RMET_RS09285 and RMET_RS01970 and RMET_RS26375 and RMET_RS11045 and RMET_RS28210 and RMET_RS11875 and RMET_RS26170 | -
rxn03244_c0: (S)-Hydroxydecanoyl-CoA:NAD+ oxidoreductase | NAD + (S)-Hydroxydecanoyl-CoA <=> NADH + H+ + 3-Oxodecanoyl-CoA | cytosol | 1.1.1.211, 1.1.1.35 | RMET_RS27785 and RMET_RS27820 and RMET_RS01955 and RMET_RS23595 and RMET_RS28160 and RMET_RS02685 and RMET_RS04900 and RMET_RS09285 and RMET_RS26170 | -
rxn02680_c0: Octanoyl-CoA:acetyl-CoA C-acyltransferase | Acetyl-CoA + Octanoyl-CoA <=> CoA + 3-Oxodecanoyl-CoA | cytosol | 2.3.1.16 | RMET_RS06865 and RMET_RS06840 and RMET_RS27780 and RMET_RS09275 and RMET_RS26405 and RMET_RS28155 and RMET_RS00545 and RMET_RS01960 | -
rxn03247_c0: (S)-Hydroxyoctanoyl-CoA hydro-lyase | (S)-Hydroxyoctanoyl-CoA <=> H2O + (2E)-Octenoyl-CoA | cytosol | 4.2.1.17, 4.2.1.74 | RMET_RS29425 and RMET_RS19700 and RMET_RS28740 and RMET_RS23595 and RMET_RS04215 and RMET_RS04895 and RMET_RS26395 and RMET_RS26350 and RMET_RS17435 and RMET_RS00415 and RMET_RS28105 and RMET_RS01955 and RMET_RS22920 and RMET_RS27415 and RMET_RS09285 and RMET_RS01970 and RMET_RS26375 and RMET_RS11045 and RMET_RS28210 and RMET_RS11875 and RMET_RS26170 | -
rxn03243_c0: Decanoyl-CoA:acetyl-CoA C-acyltransferase | Acetyl-CoA + Decanoyl-CoA <=> CoA + 3-Oxododecanoyl-CoA | cytosol | 2.3.1.16 | RMET_RS06865 and RMET_RS06840 and RMET_RS27780 and RMET_RS09275 and RMET_RS26405 and RMET_RS28155 and RMET_RS00545 and RMET_RS01960 | -
rxn03242_c0: (S)-3-Hydroxydodecanoyl-CoA:NAD+ oxidoreductase | NAD + (S)-3-Hydroxydodecanoyl-CoA <=> NADH + H+ + 3-Oxododecanoyl-CoA | cytosol | 1.1.1.211, 1.1.1.35 | RMET_RS27785 and RMET_RS27820 and RMET_RS01955 and RMET_RS28160 and RMET_RS23595 and RMET_RS02685 and RMET_RS04900 and RMET_RS09285 and RMET_RS26170 | -
rxn03249_c0: (S)-Hydroxyhexanoyl-CoA:NAD+ oxidoreductase | NAD + (S)-Hydroxyhexanoyl-CoA <=> NADH + H+ + 3-Oxohexanoyl-CoA | cytosol | 1.1.1.211, 1.1.1.35 | RMET_RS27785 and RMET_RS27820 and RMET_RS01955 and RMET_RS28160 and RMET_RS23595 and RMET_RS02685 and RMET_RS04900 and RMET_RS09285 and RMET_RS26170 | -
rxn00874_c0: butanoyl-CoA:acetyl-CoA C-butanoyltransferase | Acetyl-CoA + Butyryl-CoA <=> CoA + 3-Oxohexanoyl-CoA | cytosol | 2.3.1.16, 2.3.1.9 | (RMET_RS06865 and RMET_RS06840 and RMET_RS27780 and RMET_RS09275 and RMET_RS26405 and RMET_RS28155 and RMET_RS00545 and RMET_RS01960) or (RMET_RS06865 and RMET_RS06840 and RMET_RS27780 and RMET_RS01960 and RMET_RS28095 and RMET_RS19725 and RMET_RS26405 and RMET_RS28375 and RMET_RS22745 and RMET_RS28155 and RMET_RS19070) | -
rxn03241_c0: (S)-3-Hydroxytetradecanoyl-CoA hydro-lyase | (S)-3-Hydroxytetradecanoyl-CoA <=> H2O + (2E)-Tetradecenoyl-CoA | cytosol | 4.2.1.17, 4.2.1.74 | RMET_RS29425 and RMET_RS19700 and RMET_RS28740 and RMET_RS23595 and RMET_RS04895 and RMET_RS04215 and RMET_RS26395 and RMET_RS26350 and RMET_RS17435 and RMET_RS00415 and RMET_RS01955 and RMET_RS28105 and RMET_RS22920 and RMET_RS27415 and RMET_RS09285 and RMET_RS01970 and RMET_RS26375 and RMET_RS11045 and RMET_RS28210 and RMET_RS11875 and RMET_RS26170 | -
rxn03250_c0: (S)-Hydroxyhexanoyl-CoA hydro-lyase | (S)-Hydroxyhexanoyl-CoA => H2O + (2E)-Hexenoyl-CoA | cytosol | 4.2.1.-, 4.2.1.17, 4.2.1.74 | - | -

Genes: RMET_RS27785, RMET_RS27820, RMET_RS01955, RMET_RS23595, RMET_RS28160, RMET_RS02685, RMET_RS04900, RMET_RS09285, RMET_RS26170, RMET_RS06865, RMET_RS06840, RMET_RS27780, RMET_RS09275, RMET_RS26405, RMET_RS28155, RMET_RS00545, RMET_RS01960, RMET_RS29425, RMET_RS19700, RMET_RS28740, RMET_RS04215, RMET_RS04895, RMET_RS26395, RMET_RS26350, RMET_RS17435, RMET_RS00415, RMET_RS28105, RMET_RS22920, RMET_RS27415, RMET_RS01970, RMET_RS26375, RMET_RS11045, RMET_RS28210, RMET_RS11875, RMET_RS28095, RMET_RS19725, RMET_RS28375, RMET_RS22745, RMET_RS19070